One subsystem of MD2 (SystemsBioinformatics/pub-data), a genome-scale metabolic model of an organism or community that the file does not name: 3 reactions and 5 genes.

- 2 Ferricytochrome c-553 [cytosol] + 2 H+ [cytosol] + Menaquinol 6 [cytosol] => 2 Ferrocytochrome c-553 [cytosol] + 4 H+ [extracellular space] + Menaquinone 6 [cytosol]. BC10 new, encoded by BP2491.
- 4 Ferrocytochrome c-553 [cytosol] + 5.98 H+ [cytosol] + O2 [cytosol] => 4 Ferricytochrome c-553 [cytosol] + 1.99 H2O [cytosol] + 2 H+ [extracellular space] + 0.005 Superoxide anion [cytosol]. CYOO HP, encoded by BP2491.
- 3 H+ [cytosol] + Menaquinone 6 [cytosol] + Nicotinamide adenine dinucleotide phosphate - reduced [cytosol] => 2 H+ [extracellular space] + Menaquinol 6 [cytosol] + Nicotinamide adenine dinucleotide phosphate [cytosol]. NDH 1, encoded by BP0842 and BP0844 and BP0849 and BP0853.

Subsystem: Respiratory chain